Path2Models BMID000000140857: Vitamin B6 metabolism
Organism: Lactococcus lactis subsp. lactis (strain IL1403)
8 reactions and 3 genes.
The model assigns no subsystems; reactions are grouped by the KEGG pathway of their KEGG reaction, so a group may be only a fragment of its pathway. Arrows are two-way because the pipeline did not curate directions.

1. ATP:pyridoxal 5'-phosphotransferase (MNXR4534_i), EC 2.7.1.35
   H(+) + pyridoxamine 5'-phosphate(1-) + ADP <-> ATP + pyridoxaminium(1+)  (intracellular)
   Genes: L0202

2. pyridoxamine-5'-phosphate phosphohydrolase (MNXR3064_i), EC 3.1.3.74
   H2O + pyridoxamine 5'-phosphate(1-) <-> pyridoxaminium(1+) + phosphate  (intracellular)
   Genes: L0202

3. ATP:pyridoxine 5'-phosphotransferase (MNXR4539_i), EC 2.7.1.-, 2.7.1.35
   H(+) + pyridoxine 5'-phosphate(2-) + ADP <-> ATP + pyridoxine  (intracellular)
   Genes: L0202

4. pyridoxine-5'-phosphate phosphohydrolase (MNXR4141_i), EC 3.1.3.74
   H2O + pyridoxine 5'-phosphate(2-) <-> pyridoxine + phosphate  (intracellular)
   Genes: L0202

5. O-Phospho-4-hydroxy-L-threonine phospho-lyase (adding water) (MNXR239_i), EC 4.2.3.1
   H2O + 4-(phosphonooxy)-L-threonine <-> 4-hydroxy-L-threonine + phosphate  (intracellular)
   Genes: L0092

6. O-Phospho-4-hydroxy-L-threonine:2-oxoglutarate aminotransferase (MNXR32039_i), EC 2.6.1.52
   2-oxoglutarate + 4-(phosphonooxy)-L-threonine <-> (R)-3-hydroxy-2-oxo-4-(phosphonatoooxy)butanoate + L-glutamate  (intracellular)
   Genes: L0083

7. ATP:pyridoxal 5'-phosphotransferase (MNXR4538_i), EC 2.7.1.35
   H(+) + pyridoxal 5'-phosphate + ADP <-> ATP + pyridoxal  (intracellular)
   Genes: L0202

8. pyridoxal-5'-phosphate phosphohydrolase (MNXR4543_i), EC 3.1.3.74
   pyridoxal + phosphate <-> pyridoxal 5'-phosphate + H2O  (intracellular)
   Genes: L0202

Genes: L0202, L0092, L0083